Organism: Rattus norvegicus
Category: Metabolic

Steps
1. NADH + Dihydroxyacetone phosphate + Hydrogen Ion => NAD + Glycerol 3-phosphate; catalysed by Glycerol-3-phosphate dehydrogenase [NAD(+)], cytoplasmic (Gpd1l)
2. Octanoyl-CoA + Glycerol 3-phosphate => Coenzyme A + LPA(8:0/0:0); catalysed by Glycerol-3-phosphate acyltransferase 2, mitochondrial (Gpat2)
3. Transport: LPA(8:0/0:0) [Mitochondrial Outer Membrane] => LPA(8:0/0:0) [Endoplasmic Reticulum Membrane]
4. LPA(8:0/0:0) + Anteisopentadecanoyl-CoA => Coenzyme A + PA(8:0/a-15:0); catalysed by 1-acylglycerol-3-phosphate O-acyltransferase 1
5. Water + PA(8:0/a-15:0) => DG(8:0/a-15:0/0:0) + Phosphate; catalysed by Lipin 2
6. Isopentadecanoyl-CoA + DG(8:0/a-15:0/0:0) => Coenzyme A + TG(8:0/a-15:0/i-15:0); catalysed by Diacylglycerol O-acyltransferase (Dgat1)

Linked pathways
Glycolysis via Dihydroxyacetone phosphate

Proteins
Glycerol-3-phosphate dehydrogenase [NAD(+)] (Gpd1l, D3ZAP9); Glycerol-3-phosphate acyltransferase 2, mitochondrial (Gpat2, D3ZI76); 1-acylglycerol-3-phosphate O-acyltransferase 1; Lipin 2; Diacylglycerol O-acyltransferase 1 (Dgat1, Q9ERM3)

Metabolites
Anteisopentadecanoyl-CoA; Coenzyme A; DG(8:0/a-15:0/0:0); Dihydroxyacetone phosphate; Glycerol 3-phosphate; Hydrogen Ion; Isopentadecanoyl-CoA; LPA(8:0/0:0); NAD; NADH; Octanoyl-CoA; PA(8:0/a-15:0); Phosphate; TG(8:0/a-15:0/i-15:0); Water

Description
A triglyceride (TG, triacylglycerol, TAG, or triacylglyceride) is an ester derived from glycerol and three fatty acids. Triglycerides are the main constituents of body fat in humans and other animals, as well as vegetable fat. They are also present in the blood to enable the bidirectional transference of adipose fat and blood glucose from the liver, and are a major component of human skin oils (Wikipedia). De novo biosynthesis of triglycerides is also known as the phosphatidic acid pathway, and it is mainly associated with the liver and adipose tissue. All membrane-localized enzymes are coloured dark green in the image. First, dihydroxyacetone phosphate (or glycerone phosphate) from glycolysis is used by the cytosolic enzyme glycerol-3-phosphate dehydrogenase [NAD(+)] to synthesize sn-glycerol 3-phosphate. Second, the mitochondrial outer membrane enzyme glycerol-3-phosphate acyltransferase esterifies an acyl-group to the sn-1 position of sn-glycerol 3-phosphate to form 1-acyl-sn-glycerol 3-phosphate (lysophosphatidic acid or LPA). The next three steps are localized to the endoplasmic reticulum membrane. The enzyme 1-acyl-sn-glycerol-3-phosphate acyltransferase converts LPA into phosphatidic acid (1,2-diacyl-sn-glycerol 3-phosphate) by esterifying an acyl-group to the sn-2 position of the glycerol backbone. Next, magnesium-dependent phosphatidate phosphatase catalyzes the conversion of phosphatidic acid into diacylglycerol. Last, the enzyme diacylglycerol O-acyltransferase synthesizes triacylglycerol from diacylglycerol and a fatty acyl-CoA.

Pathway: De Novo Triacylglycerol Biosynthesis TG(8:0/a-15:0/i-15:0) (SMP0106531, PW107572)